# Amino sugar and nucleotide sugar metabolism - Rhizobium sp. AB2/73
KEGG pathway rhib00520
Organism: Rhizobium sp. AB2/73 (Prokaryotes > Bacteria > Alphaproteobacteria > Rhizobium)
Genes are placed on KEGG's reference pathway by orthology. The organism may not use every step.
Class: Metabolism > Glycan biosynthesis and metabolism

## UDP-MurNAc biosynthesis, Fru-6P => UDP-MurNAc (module M00995, complete in this genome)
Step 1: D-Fructose 6-phosphate => D-Glucosamine 6-phosphate. L-Glutamine + D-Fructose 6-phosphate <=> L-Glutamate + D-Glucosamine 6-phosphate (R00768, EC 2.6.1.16). Catalysed by glutamine---fructose-6-phosphate transaminase (isomerizing): glmS (I8E17_07285), I8E17_15905, I8E17_26500.
Step 2: D-Glucosamine 6-phosphate <=> alpha-D-Glucosamine 1-phosphate. alpha-D-Glucosamine 1-phosphate <=> D-Glucosamine 6-phosphate (R02060, EC 5.4.2.10). Catalysed by phosphoglucosamine mutase: I8E17_12480.
Step 3: alpha-D-Glucosamine 1-phosphate => N-Acetyl-alpha-D-glucosamine 1-phosphate. Acetyl-CoA + alpha-D-Glucosamine 1-phosphate <=> CoA + N-Acetyl-alpha-D-glucosamine 1-phosphate (R05332, EC 2.3.1.157). Catalysed by bifunctional UDP-N-acetylglucosamine pyrophosphorylase / glucosamine-1-phosphate N-acetyltransferase: glmU (I8E17_07280).
Step 4: N-Acetyl-alpha-D-glucosamine 1-phosphate => UDP-N-acetyl-alpha-D-glucosamine. UTP + N-Acetyl-alpha-D-glucosamine 1-phosphate <=> Diphosphate + UDP-N-acetyl-alpha-D-glucosamine (R00416, EC 2.7.7.23). Catalysed by bifunctional UDP-N-acetylglucosamine pyrophosphorylase / glucosamine-1-phosphate N-acetyltransferase: glmU.
Step 5: UDP-N-acetyl-alpha-D-glucosamine => UDP-N-acetyl-3-(1-carboxyvinyl)-D-glucosamine. Phosphoenolpyruvate + UDP-N-acetyl-alpha-D-glucosamine <=> UDP-N-acetyl-3-(1-carboxyvinyl)-D-glucosamine + Orthophosphate (R00660, EC 2.5.1.7). Catalysed by UDP-N-acetylglucosamine 1-carboxyvinyltransferase: murA (I8E17_13830), murA (I8E17_17715), murA (I8E17_21940).
Step 6: UDP-N-acetyl-3-(1-carboxyvinyl)-D-glucosamine => UDP-N-acetylmuramate. UDP-N-acetylmuramate + NAD+ <=> UDP-N-acetyl-3-(1-carboxyvinyl)-D-glucosamine + NADH + H+ (R03191, EC 1.3.1.98). Catalysed by UDP-N-acetylmuramate dehydrogenase: murB (I8E17_09845). Alternatively: UDP-N-acetylmuramate + NADP+ <=> UDP-N-acetyl-3-(1-carboxyvinyl)-D-glucosamine + NADPH + H+ (R03192, EC 1.3.1.98). Catalysed by UDP-N-acetylmuramate dehydrogenase: murB.

## UDP-Glc biosynthesis, Glc => UDP-Glc (module M00549, complete in this genome)
Step 1: alpha-D-Glucose => alpha-D-Glucose 6-phosphate. ATP + alpha-D-Glucose <=> ADP + alpha-D-Glucose 6-phosphate (R01786, EC 2.7.1.2). Catalysed by glucokinase: I8E17_18120; glucokinase: I8E17_24145. Alternatively: Polyphosphate + alpha-D-Glucose <=> Polyphosphate + alpha-D-Glucose 6-phosphate (R02189, EC 2.7.1.63). Catalysed by polyphosphate glucokinase: I8E17_30705.
Step 2: alpha-D-Glucose 6-phosphate <=> D-Glucose 1-phosphate. D-Glucose 1-phosphate <=> alpha-D-Glucose 6-phosphate (R00959, EC 5.4.2.2). Catalysed by phosphoglucomutase: I8E17_13220.
Step 3: D-Glucose 1-phosphate <=> UDP-glucose. UTP + D-Glucose 1-phosphate <=> Diphosphate + UDP-glucose (R00289, EC 2.7.7.9). Catalysed by UTP--glucose-1-phosphate uridylyltransferase: galU (I8E17_13050), galU (I8E17_20445).

## UDP-Xyl/L-Ara biosynthesis, UDP-Glc => UDP-Xyl => UDP-L-Ala (module M00997, complete in this genome)
Step 1: UDP-glucose => UDP-glucuronate. UDP-glucose + H2O + 2 NAD+ <=> UDP-glucuronate + 2 NADH + 2 H+ (R00286, EC 1.1.1.22). Catalysed by UDPglucose 6-dehydrogenase: I8E17_11980, I8E17_28945.
Step 2: UDP-glucuronate => UDP-D-xylose. UDP-glucuronate <=> UDP-D-xylose + CO2 (R01384, EC 4.1.1.35). Catalysed by UDP-glucuronate decarboxylase: I8E17_27485, I8E17_28425, I8E17_28930.
Step 3: UDP-D-xylose <=> UDP-L-arabinose. UDP-L-arabinose <=> UDP-D-xylose (R01473, EC 5.1.3.5). Catalysed by UDP-arabinose 4-epimerase: galE (I8E17_28430), galE (I8E17_28935).

## GDP-Man biosynthesis, Fru-6P => GDP-Man (module M01000, complete in this genome)
Step 1: D-Fructose 6-phosphate <=> D-Mannose 6-phosphate. D-Mannose 6-phosphate <=> D-Fructose 6-phosphate (R00772, EC 5.3.1.8). Catalysed by mannose-6-phosphate isomerase: I8E17_16450.
Step 2: D-Mannose 6-phosphate <=> D-Mannose 1-phosphate (R01818, EC 5.4.2.8). Catalysed by phosphomannomutase: I8E17_18605.
Step 3: D-Mannose 1-phosphate <=> GDP-mannose. GTP + D-Mannose 1-phosphate <=> Diphosphate + GDP-mannose (R00885, EC 2.7.7.13). Catalysed by mannose-1-phosphate guanylyltransferase: I8E17_13175.

## UDP-Galf biosynthesis, UDP-Glc => UDP-Galf (module M01004, complete in this genome)
Step 1: UDP-glucose <=> UDP-alpha-D-galactose (R00291, EC 5.1.3.2). Catalysed by UDP-glucose 4-epimerase: galE (I8E17_01105), galE (I8E17_16200).
Step 2: UDP-alpha-D-galactose <=> UDP-alpha-D-galactofuranose (R00505, EC 5.4.99.9). Catalysed by UDP-galactopyranose mutase: glf (I8E17_09140).

## UDP-MurNAc biosynthesis, anhMurNAc => UDP-MurNAc (module M00996, partly present)
Step 1: 1,6-Anhydro-N-acetyl-beta-muramate => N-Acetylmuramic acid 6-phosphate. ATP + 1,6-Anhydro-N-acetyl-beta-muramate + H2O <=> ADP + N-Acetylmuramic acid 6-phosphate (R12755, EC 2.7.1.170). Catalysed by anhydro-N-acetylmuramic acid kinase: I8E17_21990.
Step 2: N-Acetylmuramic acid 6-phosphate => N-Acetylmuramate. Reaction R11785. No gene is listed for this step.
Step 3: N-Acetylmuramate => N-Acetylmuramic acid alpha-1-phosphate. N-Acetylmuramate + ATP <=> N-Acetylmuramic acid alpha-1-phosphate + ADP (R11024, EC 2.7.1.221). Catalysed by N-acetylmuramate 1-kinase: tsaE (I8E17_17115).
Step 4: N-Acetylmuramic acid alpha-1-phosphate => UDP-N-acetylmuramate. N-Acetylmuramic acid alpha-1-phosphate + UTP <=> UDP-N-acetylmuramate + Diphosphate (R11025, EC 2.7.7.99). Catalysed by N-acetyl-alpha-D-muramate 1-phosphate uridylyltransferase: I8E17_17110.

## Further reactions
  UDP-glucuronate <=> UDP-D-galacturonate (R01385, EC 5.1.3.6). Catalysed by UDP-glucuronate 4-epimerase: I8E17_11985.
  N-Acetyl-D-mannosamine => N-Acetyl-D-mannosamine 6-phosphate. ATP + N-Acetyl-D-mannosamine <=> ADP + N-Acetyl-D-mannosamine 6-phosphate (R02705, EC 2.7.1.60). Catalysed by N-acetylmannosamine-6-phosphate 2-epimerase / N-acetylmannosamine kinase: I8E17_24170.
  N-Acetyl-D-mannosamine 6-phosphate <=> N-Acetyl-D-glucosamine 6-phosphate. N-Acetyl-D-glucosamine 6-phosphate <=> N-Acetyl-D-mannosamine 6-phosphate (R02087, EC 5.1.3.9). Catalysed by N-acetylmannosamine-6-phosphate 2-epimerase / N-acetylmannosamine kinase: I8E17_24170.
  N-Acetyl-D-glucosamine 6-phosphate => D-Glucosamine 6-phosphate. N-Acetyl-D-glucosamine 6-phosphate + H2O <=> D-Glucosamine 6-phosphate + Acetate (R02059, EC 3.5.1.25). Catalysed by N-acetylglucosamine-6-phosphate deacetylase: nagA (I8E17_15910).
  N-Acetyl-D-glucosamine => N-Acetyl-alpha-D-glucosamine 1-phosphate. N-Acetyl-D-glucosamine + ATP <=> N-Acetyl-alpha-D-glucosamine 1-phosphate + ADP (R08968, EC 2.7.1.162, 2.7.1.-). Catalysed by N-acetylmuramate 1-kinase: tsaE.
  D-Glucosamine => D-Glucosamine 6-phosphate. ATP + D-Glucosamine <=> ADP + D-Glucosamine 6-phosphate (R01961, EC 2.7.1.8). Catalysed by glucosamine kinase: I8E17_10130, I8E17_21945.
  Chitobiose => N-Acetyl-D-glucosamine. Chitobiose + H2O <=> 2 N-Acetyl-D-glucosamine (R00022, EC 3.2.1.52). Catalysed by beta-N-acetylhexosaminidase: nagZ (I8E17_06140); hexosaminidase: I8E17_24395.
  N-Acetylmuramic acid 6-phosphate <=> N-Acetyl-D-glucosamine 6-phosphate. (R)-Lactate + N-Acetyl-D-glucosamine 6-phosphate <=> N-Acetylmuramic acid 6-phosphate + H2O (R08555, EC 4.2.1.126). Catalysed by N-acetylmuramic acid 6-phosphate etherase: murQ (I8E17_21960).
  alpha-D-Glucose 6-phosphate <=> beta-D-Fructose 6-phosphate (R02740, EC 5.3.1.9). Catalysed by glucose-6-phosphate isomerase: pgi (I8E17_00540).
  alpha-D-Glucose 6-phosphate <=> D-Fructose 6-phosphate (R13199, EC 5.3.1.9). Catalysed by glucose-6-phosphate isomerase: pgi.
  D-Glucose 1-phosphate <=> ADP-glucose. ATP + D-Glucose 1-phosphate <=> Diphosphate + ADP-glucose (R00948, EC 2.7.7.27). Catalysed by glucose-1-phosphate adenylyltransferase: glgC (I8E17_13210).
  D-Glucose 1-phosphate => dTDP-glucose. dTTP + D-Glucose 1-phosphate <=> Diphosphate + dTDP-glucose (R02328, EC 2.7.7.24). Catalysed by glucose-1-phosphate thymidylyltransferase: rfbA (I8E17_16460).
  UDP-glucose => UDP-6-sulfoquinovose. UDP-glucose + Sulfite <=> UDP-6-sulfoquinovose + H2O (R05775, EC 3.13.1.1). Catalysed by UDP-sulfoquinovose synthase: I8E17_12535.
  1,4-beta-D-Xylan => D-Xylose. D-Xylose + 1,4-beta-D-Xylan <=> 1,4-beta-D-Xylan + H2O (R01433, EC 3.2.1.37). Catalysed by xylan 1,4-beta-xylosidase: I8E17_08505.
  UDP-L-arabinose <=> UDP-L-arabinofuranose (R09009, EC 5.4.99.9). Catalysed by UDP-galactopyranose mutase: glf.
  Arabinan => L-Arabinose. Arabinan + H2O <=> Arabinan + L-Arabinose (R01762, EC 3.2.1.55). Catalysed by alpha-L-arabinofuranosidase: I8E17_22355.
  D-Mannose => D-Mannose 6-phosphate. Protein N(pi)-phospho-L-histidine + D-Mannose <=> Protein histidine + D-Mannose 6-phosphate (R02630, EC 2.7.1.191). Catalysed by mannose PTS system EIIA component: I8E17_17135.
  D-Fructose => D-Fructose 6-phosphate. ATP + D-Fructose <=> ADP + D-Fructose 6-phosphate (R00760, EC 2.7.1.4). Catalysed by fructokinase: I8E17_00535.

## Modules complete in this genome
  UDP-Glc biosynthesis, Glc => UDP-Glc (M00549)
  UDP-GlcNAc biosynthesis, prokaryotes, Fru-6P => UDP-GlcNAc (M00909)
  UDP-MurNAc biosynthesis, Fru-6P => UDP-MurNAc (M00995)
  UDP-Xyl/L-Ara biosynthesis, UDP-Glc => UDP-Xyl => UDP-L-Ala (M00997)
  UDP-GlcA/GalA biosynthesis, UDP-Glc => UDP-GlcA => UDP-GalA (M00999)
  UDP-Galf biosynthesis, UDP-Glc => UDP-Galf (M01004)
  GDP-Man biosynthesis, Fru-6P => GDP-Man (M01000)
